n-Phenylalkanoic acid degradation in Vibrio cholerae O1 biovar El Tor str. N16961
Subsystem of Vibrio_cholerae_O1_biovar_eltor_str._N16961_SEED_model (yw595/SEED), a genome-scale metabolic model of Vibrio cholerae O1 biovar El Tor str. N16961. It holds 8 reactions and 8 genes.

- Acetyl-CoA + Hexanoyl-CoA <-> CoA + 3-Oxooctanoyl-CoA in the cytosol. Hexanoyl-CoA:acetyl-CoA C-acyltransferase (EC 2.3.1.16), encoded by (peg.2726) or (peg.3419) or (peg.4144).
- Acetyl-CoA + Lauroyl-CoA <-> CoA + 3-Oxotetradecanoyl-CoA in the cytosol. Lauroyl-CoA:acetyl-CoA C-acyltransferase (EC 2.3.1.16), encoded by (peg.2726) or (peg.3419) or (peg.4144).
- ATP + CoA + H+ + Palmitate -> PPi + AMP + Palmitoyl-CoA in the cytosol. Palmitate:CoA ligase (AMP-forming) (EC 6.2.1.3), encoded by (peg.1960) or (peg.2454) or (peg.247) or (peg.3830) or (peg.4365).
- Acetyl-CoA + Myristoyl-CoA <-> CoA + 3-Oxopalmitoyl-CoA in the cytosol. myristoyl-CoA:acetylCoA C-myristoyltransferase (EC 2.3.1.16), encoded by (peg.2726) or (peg.3419) or (peg.4144).
- Acetyl-CoA + Butyryl-CoA <-> CoA + 3-Oxohexanoyl-CoA in the cytosol. Acetyl-CoA:acetyl-CoA C-acetyltransferase (EC 2.3.1.9), encoded by (peg.2726) or (peg.3419) or (peg.4144).
- Acetyl-CoA + Decanoyl-CoA <-> CoA + 3-Oxododecanoyl-CoA in the cytosol. Decanoyl-CoA:acetyl-CoA C-acyltransferase (EC 2.3.1.16), encoded by (peg.2726) or (peg.3419) or (peg.4144).
- 2 Acetyl-CoA <-> CoA + Acetoacetyl-CoA in the cytosol. Acetyl-CoA:acetyl-CoA C-acetyltransferase (EC 2.3.1.9), encoded by (peg.2726) or (peg.3419) or (peg.4144).
- Acetyl-CoA + Octanoyl-CoA <-> CoA + 3-Oxodecanoyl-CoA in the cytosol. Octanoyl-CoA:acetyl-CoA C-acyltransferase (EC 2.3.1.16), encoded by (peg.2726) or (peg.3419) or (peg.4144).

Genes: peg.2726, peg.3419, peg.4144, peg.1960, peg.2454, peg.247, peg.3830, peg.4365